De Novo Triacylglycerol Biosynthesis TG(22:2(13Z,16Z)/14:1(9Z)/22:5(7Z,10Z,13Z,16Z,19Z)) (SMP0025045, PW025920)

Organism: Homo sapiens
Category: Metabolic

Reactions
1. NADH + Dihydroxyacetone phosphate + Hydrogen Ion => NAD + Glycerol 3-phosphate; enzyme: Glycerol-3-phosphate dehydrogenase [NAD(+)], cytoplasmic (GPD1)
2. Docosadienoyl-CoA + Glycerol 3-phosphate => Coenzyme A + LPA(22:2(13Z,16Z)/0:0); enzyme: Glycerol-3-phosphate acyltransferase 1, mitochondrial (GPAM)
3. LPA(22:2(13Z,16Z)/0:0) + Myristoleoyl-CoA => Coenzyme A + PA(22:2(13Z,16Z)/14:1(9Z)); enzyme: 1-acyl-sn-glycerol-3-phosphate acyltransferase alpha (AGPAT1)
4. Water + PA(22:2(13Z,16Z)/14:1(9Z)) => DG(22:2(13Z,16Z)/14:1(9Z)/0:0) + Phosphate; enzyme: Phosphatidate phosphatase LPIN1 (LPIN1)
5. Clupanodonoyl-CoA + DG(22:2(13Z,16Z)/14:1(9Z)/0:0) => Coenzyme A + TG(22:2(13Z,16Z)/14:1(9Z)/22:5(7Z,10Z,13Z,16Z,19Z)); enzyme: Diacylglycerol O-acyltransferase 1 (DGAT1)

Linked pathways
Glycolysis via Dihydroxyacetone phosphate

Proteins
Glycerol-3-phosphate acyltransferase 1, mitochondrial (GPAM, Q9HCL2); Glycerol-3-phosphate dehydrogenase [NAD(+)], cytoplasmic (GPD1, P21695); 1-acyl-sn-glycerol-3-phosphate acyltransferase alpha (AGPAT1, Q99943); Diacylglycerol O-acyltransferase 1 (DGAT1, O75907); Phosphatidate phosphatase LPIN1 (LPIN1, Q14693)

Metabolites
Clupanodonoyl-CoA; Coenzyme A; DG(22:2(13Z,16Z)/14:1(9Z)/0:0); Dihydroxyacetone phosphate; Docosadienoyl-CoA; Glycerol 3-phosphate; Hydrogen Ion; LPA(22:2(13Z,16Z)/0:0); Myristoleoyl-CoA; NAD; NADH; PA(22:2(13Z,16Z)/14:1(9Z)); Phosphate; TG(22:2(13Z,16Z)/14:1(9Z)/22:5(7Z,10Z,13Z,16Z,19Z)); Water

Summary
A triglyceride (TG, triacylglycerol, TAG, or triacylglyceride) is an ester derived from glycerol and three fatty acids. Triglycerides are the main constituents of body fat in humans and other animals, as well as vegetable fat. They are also present in the blood to enable the bidirectional transference of adipose fat and blood glucose from the liver, and are a major component of human skin oils. (Wikipedia) De novo biosynthesis of triglycerides is also known as the phosphatidic acid pathway, and it is mainly associated with the liver and adipose tissue. All membrane-localized enzymes are coloured dark green in the image. First, dihydroxyacetone phosphate (or glycerone phosphate) from glycolysis is used by the cytosolic enzyme glycerol-3-phosphate dehydrogenase [NAD(+)] to synthesize sn-glycerol 3-phosphate. Second, the mitochondrial outer membrane enzyme glycerol-3-phosphate acyltransferase esterifies an acyl-group to the sn-1 position of sn-glycerol 3-phosphate to form 1-acyl-sn-glycerol 3-phosphate (lysophosphatidic acid or LPA). The next three steps are localized to the endoplasmic reticulum membrane. The enzyme 1-acyl-sn-glycerol-3-phosphate acyltransferase converts LPA into phosphatidic acid (1,2-diacyl-sn-glycerol 3-phosphate) by esterifying an acyl-group to the sn-2 position of the glycerol backbone. Next, magnesium-dependent phosphatidate phosphatase catalyzes the conversion of phosphatidic acid into diacylglycerol. Last, the enzyme diacylglycerol O-acyltransferase synthesizes triacylglycerol from diacylglycerol and a fatty acyl-CoA.

References
PMID 18238778, PMID 21873652, PMID 16214399, PMID 8944226, PMID 24549054, PMID 7772607, PMID 14702039, PMID 17974005